Pathway: Biosynthesis of secondary metabolites - Aneurinibacillus thermoaerophilus (part 2 of 2)
KEGG pathway athe01110
Organism: Aneurinibacillus thermoaerophilus (Prokaryotes > Bacteria > Bacilli > Aneurinibacillus)
Genes are placed on KEGG's reference pathway by orthology. The organism may not use every step.

Further reactions
* Acetyl-CoA <=> Malonyl-CoA. ATP + Acetyl-CoA + HCO3- <=> ADP + Orthophosphate + Malonyl-CoA (R00742, EC 6.4.1.2). Catalysed by acetyl-CoA carboxylase, biotin carboxylase subunit: K3F53_10290, K3F53_12230, accC (K3F53_12500); acetyl-CoA carboxylase carboxyl transferase subunit alpha: K3F53_04120; acetyl-CoA carboxylase carboxyl transferase subunit beta: accD (K3F53_04115); acetyl-CoA carboxylase biotin carboxyl carrier protein: K3F53_10295, K3F53_12225, accB (K3F53_12505).
* Acetaldehyde <=> Acetate. Acetaldehyde + NAD+ + H2O <=> Acetate + NADH + H+ (R00710, EC 1.2.1.3). Catalysed by aldehyde dehydrogenase (NAD+): K3F53_05820, K3F53_09405.
* Acetate <=> Acetyl-CoA. ATP + Acetate + CoA <=> AMP + Diphosphate + Acetyl-CoA (R00235, EC 6.2.1.1). Catalysed by acetyl-CoA synthetase: acsA (K3F53_05105), K3F53_05440, acsA (K3F53_12960).
* Propanoyl-CoA + Acetyl-CoA <=> 2-Methylacetoacetyl-CoA. Propanoyl-CoA + Acetyl-CoA <=> CoA + 2-Methylacetoacetyl-CoA (R00927, EC 2.3.1.16). Catalysed by acetyl-CoA acyltransferase: K3F53_08070.
* Malonyl-CoA <=> Dodecanoyl-[acyl-carrier protein]. Malonyl-CoA + Acetyl-CoA <=> Dodecanoyl-[acyl-carrier protein] (R11671). Catalysed by 3-oxoacyl-[acyl-carrier protein] reductase: K3F53_04440, fabG (K3F53_05245), fabG (K3F53_06860), K3F53_09155, fabG (K3F53_11800), K3F53_15505; [acyl-carrier-protein] S-malonyltransferase: fabD.
* L-Aspartate <=> Oxaloacetate. L-Aspartate + 2-Oxoglutarate <=> Oxaloacetate + L-Glutamate (R00355, EC 2.6.1.1). Catalysed by aspartate aminotransferase: K3F53_06795.
* Oxaloacetate <=> Phosphoenolpyruvate. ATP + Oxaloacetate <=> ADP + Phosphoenolpyruvate + CO2 (R00341, EC 4.1.1.49). Catalysed by phosphoenolpyruvate carboxykinase (ATP): pckA (K3F53_04540).
* sn-Glycerol 1-phosphate <=> Heptaprenylglyceryl phosphate. sn-Glycerol 1-phosphate + all-trans-Heptaprenyl diphosphate <=> Heptaprenylglyceryl phosphate + Diphosphate (R12699, EC 2.5.1.-). Catalysed by heptaprenylglyceryl phosphate synthase: K3F53_02650.
* Pyruvate <=> Phosphoenolpyruvate. ATP + Pyruvate <=> ADP + Phosphoenolpyruvate (R00200, EC 2.7.1.40). Catalysed by pyruvate kinase: pyk (K3F53_04125).
* Pyruvate <=> Acetyl-CoA. Pyruvate + CoA + NAD+ <=> Acetyl-CoA + CO2 + NADH + H+ (R00209, EC 1.2.1.104). Catalysed by pyruvate dehydrogenase E1 component subunit alpha: pdhA (K3F53_13815); pyruvate dehydrogenase E1 component subunit beta: K3F53_13810; dihydrolipoyl dehydrogenase: lpdA; pyruvate dehydrogenase E2 component (dihydrolipoyllysine-residue acetyltransferase): K3F53_13805, K3F53_15030.
* Pyruvate <=> Acetyl-CoA. 2 Reduced ferredoxin + Acetyl-CoA + CO2 + 2 H+ <=> 2 Oxidized ferredoxin + Pyruvate + CoA (R01196, EC 1.2.7.11). Catalysed by 2-oxoglutarate/2-oxoacid ferredoxin oxidoreductase subunit alpha: K3F53_06940; 2-oxoglutarate/2-oxoacid ferredoxin oxidoreductase subunit beta: K3F53_06945.
* 4-Coumarate <=> 4-Hydroxystyrene. 4-Coumarate <=> 4-Hydroxystyrene + CO2 (R02952, EC 4.1.1.102). Catalysed by flavin prenyltransferase: K3F53_06540.
* L-Tyrosine <=> 3-(4-Hydroxyphenyl)pyruvate. L-Tyrosine + 2-Oxoglutarate <=> 3-(4-Hydroxyphenyl)pyruvate + L-Glutamate (R00734, EC 2.6.1.1, 2.6.1.9). Catalysed by aspartate aminotransferase: K3F53_06795; histidinol-phosphate aminotransferase: hisC.
* Dimethylallyl diphosphate <=> tRNA containing 6-isopentenyladenosine. Dimethylallyl diphosphate + tRNA adenine <=> Diphosphate + tRNA containing 6-isopentenyladenosine (R01122, EC 2.5.1.75). Catalysed by tRNA dimethylallyltransferase: miaA (K3F53_10635).
* Dimethylallyl diphosphate <=> 1-Hydroxy-2-methyl-2-butenyl 4-diphosphate. Dimethylallyl diphosphate + 2 Oxidized ferredoxin + H2O <=> 1-Hydroxy-2-methyl-2-butenyl 4-diphosphate + 2 Reduced ferredoxin + 2 H+ (R08210, EC 1.17.7.4). Catalysed by 4-hydroxy-3-methylbut-2-en-1-yl diphosphate reductase: K3F53_15905.
* Chorismate <=> 3-[(1-Carboxyvinyl)oxy]benzoate. Chorismate <=> 3-[(1-Carboxyvinyl)oxy]benzoate + H2O (R10666, EC 4.2.1.151). Catalysed by chorismate dehydratase: K3F53_06545.
* 3-[(1-Carboxyvinyl)oxy]benzoate <=> 6-Amino-6-deoxyfutalosine. S-Adenosyl-L-methionine + 3-[(1-Carboxyvinyl)oxy]benzoate + H2O <=> 6-Amino-6-deoxyfutalosine + L-Methionine + HCO3- (R10667, EC 2.5.1.120). Catalysed by aminodeoxyfutalosine synthase: mqnE (K3F53_15455).
* Dehypoxanthine futalosine <=> Cyclic dehypoxanthine futalosine. Dehypoxanthine futalosine + S-Adenosyl-L-methionine <=> Cyclic dehypoxanthine futalosine + 5'-Deoxyadenosine + L-Methionine (R08588, EC 1.21.98.1). Catalysed by cyclic dehypoxanthinyl futalosine synthase: mqnC (K3F53_04245).
* Cyclic dehypoxanthine futalosine <=> 1,4-Dihydroxy-6-naphthoate. Cyclic dehypoxanthine futalosine <=> 1,4-Dihydroxy-6-naphthoate + Glycerone (R08589, EC 4.1.99.29). Catalysed by 5,8-dihydroxy-2-naphthoate synthase: K3F53_02960.
* Menaquinone <=> Menaquinol. Menaquinone + H+ + NADH <=> Menaquinol + NAD+ (R02964, EC 1.6.5.2). Catalysed by NAD(P)H dehydrogenase (quinone): K3F53_03425.
* Futalosine <=> Dehypoxanthine futalosine. Futalosine + H2O <=> Dehypoxanthine futalosine + Hypoxanthine (R08587, EC 3.2.2.26). Catalysed by futalosine hydrolase: K3F53_02965.
* Phylloquinol <=> Phylloquinone. Phylloquinone + NADH + H+ <=> Phylloquinol + NAD+ (R03816, EC 1.6.5.2). Catalysed by NAD(P)H dehydrogenase (quinone): K3F53_03425.
* L-Valine <=> 3-Methyl-2-oxobutanoic acid. L-Valine + H2O + NAD+ <=> 3-Methyl-2-oxobutanoic acid + Ammonia + NADH + H+ (R01434, EC 1.4.1.9). Catalysed by leucine dehydrogenase: bcd (K3F53_05900).
* L-Isoleucine <=> (S)-3-Methyl-2-oxopentanoic acid. L-Isoleucine + NAD+ + H2O <=> (S)-3-Methyl-2-oxopentanoic acid + Ammonia + NADH + H+ (R02196, EC 1.4.1.9). Catalysed by leucine dehydrogenase: bcd.
* 2-Oxoglutarate <=> Succinyl-CoA. 2 Reduced ferredoxin + Succinyl-CoA + CO2 + 2 H+ <=> 2 Oxidized ferredoxin + 2-Oxoglutarate + CoA (R01197, EC 1.2.7.11, 1.2.7.3). Catalysed by 2-oxoglutarate/2-oxoacid ferredoxin oxidoreductase subunit alpha: K3F53_06940; 2-oxoglutarate/2-oxoacid ferredoxin oxidoreductase subunit beta: K3F53_06945.
* 2-Oxoglutarate <=> Succinyl-CoA. 2-Oxoglutarate + CoA + NAD+ <=> Succinyl-CoA + CO2 + NADH + H+ (R08549, EC 1.2.1.105). Catalysed by dihydrolipoyl dehydrogenase: lpdA.
* L-Glutamate <=> 2-Oxoglutarate. 2 L-Glutamate + NADP+ <=> L-Glutamine + 2-Oxoglutarate + NADPH + H+ (R00114, EC 1.4.1.13). Catalysed by glutamate synthase (NADPH) large chain: K3F53_03455.
* L-Glutamate <=> L-Glutamyl 5-phosphate. ATP + L-Glutamate <=> ADP + L-Glutamyl 5-phosphate (R00239, EC 2.7.2.11). Catalysed by glutamate 5-kinase: proB (K3F53_15855).
* L-Glutamate <=> N-Acetyl-L-glutamate. Acetyl-CoA + L-Glutamate <=> CoA + N-Acetyl-L-glutamate (R00259, EC 2.3.1.1). Catalysed by amino-acid N-acetyltransferase: K3F53_05510.
* N-Acetyl-L-glutamate <=> N-Acetyl-L-glutamate 5-phosphate. ATP + N-Acetyl-L-glutamate <=> ADP + N-Acetyl-L-glutamate 5-phosphate (R02649, EC 2.7.2.8). Catalysed by acetylglutamate kinase: argB (K3F53_16830).
* Links L-2,4-Diaminobutanoate and 1,3-Diaminopropane. L-2,4-Diaminobutanoate <=> 1,3-Diaminopropane + CO2 (R07650, EC 4.1.1.86). Catalysed by L-2,4-diaminobutyrate decarboxylase: K3F53_09135.
* Uroporphyrinogen I <=> Coproporphyrinogen I. Uroporphyrinogen I <=> Coproporphyrinogen I + 4 CO2 (R04972, EC 4.1.1.37). Catalysed by uroporphyrinogen decarboxylase: hemE.
* Coproporphyrinogen III <=> Coproporphyrin III. Coproporphyrinogen III + 3 Oxygen <=> Coproporphyrin III + 3 Hydrogen peroxide (R04178, EC 1.3.3.15). Catalysed by protoporphyrinogen/coproporphyrinogen III oxidase: hemY.
* Heme <=> Heme O. Heme + H2O + trans,trans-Farnesyl diphosphate <=> Heme O + Diphosphate (R07411, EC 2.5.1.141). Catalysed by heme o synthase: cyoE (K3F53_07520), cyoE (K3F53_16150).
* Heme O <=> Heme A. Heme O + H2O + 2 Acceptor <=> Heme A + 2 Reduced acceptor (R07412, EC 1.17.99.9). Catalysed by heme a synthase: K3F53_16155.
* 3-Phospho-D-glycerate <=> 3-Phospho-D-glyceroyl phosphate. ATP + 3-Phospho-D-glycerate <=> ADP + 3-Phospho-D-glyceroyl phosphate (R01512, EC 2.7.2.3). Catalysed by phosphoglycerate kinase: K3F53_16575.
* 3-Phospho-D-glycerate <=> 3-Phosphonooxypyruvate. 3-Phospho-D-glycerate + NAD+ <=> 3-Phosphonooxypyruvate + NADH + H+ (R01513, EC 1.1.1.95). Catalysed by D-3-phosphoglycerate dehydrogenase / 2-oxoglutarate reductase: serA (K3F53_06290).
* L-Serine <=> Pyruvate. L-Serine <=> Pyruvate + Ammonia (R00220, EC 4.3.1.17, 4.3.1.19). Catalysed by L-serine dehydratase: sdaAA (K3F53_11885), sdaAB (K3F53_11890); threonine dehydratase: ilvA (K3F53_08535), ilvA (K3F53_12815).
* O-Phospho-L-serine <=> 3-Phosphonooxypyruvate. O-Phospho-L-serine + 2-Oxoglutarate <=> 3-Phosphonooxypyruvate + L-Glutamate (R04173, EC 2.6.1.52). Catalysed by phosphoserine aminotransferase: serC (K3F53_09540).
* L-Cystathionine <=> L-Cysteine. L-Cystathionine + H2O <=> L-Cysteine + Ammonia + 2-Oxobutanoate (R01001, EC 4.4.1.1). Catalysed by cystathionine gamma-lyase / homocysteine desulfhydrase: K3F53_15475.
* L-Homocysteine <=> L-Methionine. 5-Methyltetrahydrofolate + L-Homocysteine <=> Tetrahydrofolate + L-Methionine (R00946, EC 2.1.1.13). Catalysed by 5-methyltetrahydrofolate--homocysteine methyltransferase: metH (K3F53_16260); methionine synthase / methylenetetrahydrofolate reductase (NADH): K3F53_16255.
* 2-(2'-Methylthio)ethylmalic acid <=> 3-(2'-Methylthio)ethylmalic acid (R08620, EC 4.2.1.170). Catalysed by 3-isopropylmalate/(R)-2-methylmalate dehydratase large subunit: leuC.
* 2-Oxo-5-methylthiopentanoic acid <=> Homomethionine. 2-Oxo-5-methylthiopentanoic acid + L-Amino acid <=> Homomethionine + 2-Oxo acid (R08622, EC 2.6.1.-). Catalysed by branched-chain amino acid aminotransferase: K3F53_07375, ilvE.
* D-Glycerate <=> 2-Phospho-D-glycerate. D-Glycerate + ATP <=> 2-Phospho-D-glycerate + ADP (R08572, EC 2.7.1.165). Catalysed by glycerate 2-kinase: K3F53_03240.
* 2-Phospho-D-glycerate <=> Phosphoenolpyruvate. 2-Phospho-D-glycerate <=> Phosphoenolpyruvate + H2O (R00658, EC 4.2.1.11). Catalysed by enolase 1/2/3: eno (K3F53_16560).
* 2-Phospho-D-glycerate <=> 3-Phospho-D-glycerate (R01518, EC 5.4.2.11, 5.4.2.12). Catalysed by 2,3-bisphosphoglycerate-independent phosphoglycerate mutase: gpmI (K3F53_16565); 2,3-bisphosphoglycerate-dependent phosphoglycerate mutase: K3F53_05135.
* Ammonia <=> L-Glutamine. L-Glutamine + H2O <=> L-Glutamate + Ammonia (R00256, EC 3.5.1.2, 6.3.5.5). Catalysed by glutaminase: K3F53_10330; carbamoyl-phosphate synthase large subunit: carB; carbamoyl-phosphate synthase small subunit: K3F53_12020, K3F53_16820; phosphoribosylformylglycinamidine synthase subunit PurQ / glutaminase: purQ (K3F53_02565).
* L-Proline <=> (S)-1-Pyrroline-5-carboxylate. L-Proline + NAD+ <=> (S)-1-Pyrroline-5-carboxylate + NADH + H+ (R01248, EC 1.5.1.2). Catalysed by pyrroline-5-carboxylate reductase: proC (K3F53_15865).
* L-Proline <=> (S)-1-Pyrroline-5-carboxylate. L-Proline + NADP+ <=> (S)-1-Pyrroline-5-carboxylate + NADPH + H+ (R01251, EC 1.5.1.2). Catalysed by pyrroline-5-carboxylate reductase: proC.
* L-Proline <=> (S)-1-Pyrroline-5-carboxylate. L-Proline + Quinone <=> (S)-1-Pyrroline-5-carboxylate + Hydroquinone (R01253, EC 1.5.5.2). Catalysed by proline dehydrogenase: K3F53_08270, K3F53_15175.
* ATP + Glycerol <=> ADP + sn-Glycerol 3-phosphate (R00847, EC 2.7.1.30). Catalysed by glycerol kinase: glpK (K3F53_01095).
* Links Glycerol and Glycerone. Glycerol + NAD+ <=> Glycerone + NADH + H+ (R01034, EC 1.1.1.6). Catalysed by glycerol dehydrogenase: K3F53_04450.
* Links D-Glyceraldehyde and D-Glycerate. D-Glyceraldehyde + NAD+ + H2O <=> D-Glycerate + NADH + H+ (R01752, EC 1.2.1.3). Catalysed by aldehyde dehydrogenase (NAD+): K3F53_05820, K3F53_09405.
* Links Triacylglycerol and 1,2-Diacyl-sn-glycerol. Triacylglycerol + H2O <=> 1,2-Diacyl-sn-glycerol + Fatty acid (R02250, EC 3.1.1.3). Catalysed by triacylglycerol lipase: K3F53_01955.
* CDP-diacylglycerol <=> Phosphatidylserine. CDP-diacylglycerol + L-Serine <=> CMP + Phosphatidylserine (R01800, EC 2.7.8.8). Catalysed by CDP-diacylglycerol---serine O-phosphatidyltransferase: pssA (K3F53_00800), pssA (K3F53_03225).
* Phosphatidylserine <=> Phosphatidylethanolamine. Phosphatidylserine <=> Phosphatidylethanolamine + CO2 (R02055, EC 4.1.1.65). Catalysed by phosphatidylserine decarboxylase: asd (K3F53_04330).
* Phosphatidate <=> CDP-diacylglycerol. CTP + Phosphatidate <=> Diphosphate + CDP-diacylglycerol (R01799, EC 2.7.7.41). Catalysed by phosphatidate cytidylyltransferase: K3F53_11435.
* Phosphatidate <=> 1-Acyl-sn-glycerol 3-phosphate. Phosphatidate + CoA <=> 1-Acyl-sn-glycerol 3-phosphate + Acyl-CoA (R02241, EC 2.3.1.51). Catalysed by 1-acyl-sn-glycerol-3-phosphate acyltransferase: K3F53_06435.
* 1,2-Diacyl-sn-glycerol <=> Phosphatidate. ATP + 1,2-Diacyl-sn-glycerol <=> ADP + Phosphatidate (R02240, EC 2.7.1.107). Catalysed by diacylglycerol kinase (ATP): K3F53_13405; diacylglycerol kinase (ATP): K3F53_02765, K3F53_13830.
* ADP <=> ATP. ATP + NDP <=> ADP + Nucleoside triphosphate (R00331, EC 2.7.4.6). Catalysed by nucleoside-diphosphate kinase: ndk (K3F53_06555).
* L-Ornithine <=> L-Glutamate 5-semialdehyde. L-Ornithine + 2-Oxoglutarate <=> L-Glutamate 5-semialdehyde + L-Glutamate (R00667, EC 2.6.1.13). Catalysed by ornithine--oxo-acid transaminase: K3F53_16005.
* L-Glutamate 5-semialdehyde <=> L-Glutamyl 5-phosphate. L-Glutamate 5-semialdehyde + Orthophosphate + NADP+ <=> L-Glutamyl 5-phosphate + NADPH + H+ (R03313, EC 1.2.1.41). Catalysed by glutamate-5-semialdehyde dehydrogenase: K3F53_15860.
* N-Acetyl-L-glutamate 5-semialdehyde <=> N-Acetyl-L-glutamate 5-phosphate. N-Acetyl-L-glutamate 5-semialdehyde + Orthophosphate + NADP+ <=> N-Acetyl-L-glutamate 5-phosphate + NADPH + H+ (R03443, EC 1.2.1.38). Catalysed by N-acetyl-gamma-glutamyl-phosphate reductase: argC (K3F53_16835).
* S-Adenosylmethioninamine + Putrescine <=> Spermidine. S-Adenosylmethioninamine + Putrescine <=> 5'-Methylthioadenosine + Spermidine (R01920, EC 2.5.1.16). Catalysed by spermidine synthase: speE (K3F53_17855), speE (K3F53_18235).
* sn-Glycerol 3-phosphate <=> Glycerone phosphate. sn-Glycerol 3-phosphate + NAD+ <=> Glycerone phosphate + NADH + H+ (R00842, EC 1.1.1.94). Catalysed by glycerol-3-phosphate dehydrogenase (NAD(P)+): K3F53_06475.
* sn-Glycerol 3-phosphate <=> Glycerone phosphate. sn-Glycerol 3-phosphate + NADP+ <=> Glycerone phosphate + NADPH + H+ (R00844, EC 1.1.1.94). Catalysed by glycerol-3-phosphate dehydrogenase (NAD(P)+): K3F53_06475.
* sn-Glycerol 3-phosphate <=> Glycerone phosphate. sn-Glycerol 3-phosphate + FAD <=> Glycerone phosphate + FADH2 (R00848, EC 1.1.5.3). Catalysed by glycerol-3-phosphate dehydrogenase: K3F53_01100.
* sn-Glycerol 3-phosphate <=> 1-Acyl-sn-glycerol 3-phosphate. Acyl phosphate + sn-Glycerol 3-phosphate <=> 1-Acyl-sn-glycerol 3-phosphate + Orthophosphate (R12241, EC 2.3.1.275). Catalysed by acyl phosphate:glycerol-3-phosphate acyltransferase: plsY (K3F53_06470).
* D-Ribulose 5-phosphate <=> D-Xylulose 5-phosphate (R01529, EC 5.1.3.1). Catalysed by ribulose-phosphate 3-epimerase: rpe (K3F53_11905).
* 2-Polyprenyl-6-methoxy-1,4-benzoquinone <=> 2-Polyprenyl-3-methyl-6-methoxy-1,4-benzoquinone. 2-Polyprenyl-6-methoxy-1,4-benzoquinone + S-Adenosyl-L-methionine <=> 2-Polyprenyl-3-methyl-6-methoxy-1,4-benzoquinone + S-Adenosyl-L-homocysteine (R08774). Catalysed by demethylmenaquinone methyltransferase / 2-methoxy-6-polyprenyl-1,4-benzoquinol methylase: K3F53_06530.
* D-Fructose 6-phosphate <=> D-Fructose 1,6-bisphosphate. ATP + D-Fructose 6-phosphate <=> ADP + D-Fructose 1,6-bisphosphate (R00756, EC 2.7.1.11). Catalysed by 6-phosphofructokinase 1: pfkA (K3F53_05605).
* D-Fructose 1,6-bisphosphate <=> Glycerone phosphate + D-Glyceraldehyde 3-phosphate (R01068, EC 4.1.2.13). Catalysed by fructose-bisphosphate aldolase, class II: fba (K3F53_17680).
* D-Glyceraldehyde 3-phosphate <=> Glycerone phosphate (R01015, EC 5.3.1.1). Catalysed by triosephosphate isomerase (TIM): tpiA (K3F53_16570).
* D-Glyceraldehyde 3-phosphate <=> 3-Phospho-D-glyceroyl phosphate. D-Glyceraldehyde 3-phosphate + Orthophosphate + NAD+ <=> 3-Phospho-D-glyceroyl phosphate + NADH + H+ (R01061, EC 1.2.1.12, 1.2.1.59). Catalysed by glyceraldehyde 3-phosphate dehydrogenase (phosphorylating): K3F53_16580; glyceraldehyde-3-phosphate dehydrogenase (NAD(P)+) (phosphorylating): K3F53_04225.
* D-Glyceraldehyde 3-phosphate <=> 3-Phospho-D-glyceroyl phosphate. D-Glyceraldehyde 3-phosphate + Orthophosphate + NADP+ <=> 3-Phospho-D-glyceroyl phosphate + NADPH + H+ (R01063, EC 1.2.1.59). Catalysed by glyceraldehyde-3-phosphate dehydrogenase (NAD(P)+) (phosphorylating): K3F53_04225.
* D-Glyceraldehyde 3-phosphate + D-Fructose 6-phosphate <=> D-Erythrose 4-phosphate + D-Xylulose 5-phosphate. D-Fructose 6-phosphate + D-Glyceraldehyde 3-phosphate <=> D-Erythrose 4-phosphate + D-Xylulose 5-phosphate (R01067, EC 2.2.1.1). Catalysed by transketolase: tkt (K3F53_08545), K3F53_16845, K3F53_16850.
* D-Glyceraldehyde 3-phosphate + Sedoheptulose 7-phosphate <=> D-Xylulose 5-phosphate + D-Ribose 5-phosphate. Sedoheptulose 7-phosphate + D-Glyceraldehyde 3-phosphate <=> D-Ribose 5-phosphate + D-Xylulose 5-phosphate (R01641, EC 2.2.1.1). Catalysed by transketolase: tkt, K3F53_16845, K3F53_16850.
* D-Ribose 5-phosphate <=> 5-Phospho-alpha-D-ribose 1-diphosphate. ATP + D-Ribose 5-phosphate <=> AMP + 5-Phospho-alpha-D-ribose 1-diphosphate (R01049, EC 2.7.6.1). Catalysed by ribose-phosphate pyrophosphokinase: K3F53_00550.
* D-Ribose 5-phosphate <=> D-Ribulose 5-phosphate (R01056, EC 5.3.1.6). Catalysed by ribose 5-phosphate isomerase B: rpiB (K3F53_17580).
* D-Glyceraldehyde 3-phosphate + Sedoheptulose 7-phosphate <=> D-Erythrose 4-phosphate + D-Fructose 6-phosphate. Sedoheptulose 7-phosphate + D-Glyceraldehyde 3-phosphate <=> D-Erythrose 4-phosphate + D-Fructose 6-phosphate (R08575, EC 2.2.1.2). Catalysed by transaldolase: fsa (K3F53_17675).
* D-Fructose 6-phosphate <=> D-Fructose 1,6-bisphosphate. D-Fructose 1,6-bisphosphate + H2O <=> D-Fructose 6-phosphate + Orthophosphate (R00762, EC 3.1.3.11). Catalysed by fructose-1,6-bisphosphatase II: glpX (K3F53_17665).
* L-2-Aminoadipate <=> 2-Oxoadipate. L-2-Aminoadipate + 2-Oxoglutarate <=> 2-Oxoadipate + L-Glutamate (R01939, EC 2.6.1.39). Catalysed by 2-aminoadipate transaminase: K3F53_09630.
* 2-Oxoadipate <=> Glutaryl-CoA. 2-Oxoadipate + CoA + NAD+ <=> Glutaryl-CoA + CO2 + NADH + H+ (R01933, EC 1.2.1.-). Catalysed by dihydrolipoyl dehydrogenase: lpdA.
* Indole <=> L-Tryptophan. L-Serine + Indole <=> L-Tryptophan + H2O (R00674, EC 4.2.1.20). Catalysed by tryptophan synthase alpha chain: trpA; tryptophan synthase beta chain: trpB.
* S-Adenosyl-L-methionine <=> S-Adenosylmethioninamine. S-Adenosyl-L-methionine + H+ <=> S-Adenosylmethioninamine + CO2 (R00178, EC 4.1.1.50). Catalysed by S-adenosylmethionine decarboxylase: speD (K3F53_09720), speD (K3F53_12320).
* 2,3,4,5-Tetrahydrodipicolinate <=> N-Acetyl-L-2-amino-6-oxopimelate. 2,3,4,5-Tetrahydrodipicolinate + Acetyl-CoA + H2O <=> N-Acetyl-L-2-amino-6-oxopimelate + CoA (R04364, EC 2.3.1.89). Catalysed by tetrahydrodipicolinate N-acetyltransferase: dapD (K3F53_16320).
* L-Arginine <=> Urea + L-Ornithine. L-Arginine + H2O <=> L-Ornithine + Urea (R00551, EC 3.5.3.1). Catalysed by arginase: rocF (K3F53_01445).
* L-Arginine <=> Agmatine. L-Arginine <=> Agmatine + CO2 (R00566, EC 4.1.1.19). Catalysed by arginine decarboxylase: K3F53_12350.
* Agmatine <=> Putrescine. Agmatine + H2O <=> Putrescine + Urea (R01157, EC 3.5.3.11). Catalysed by agmatinase: speB (K3F53_01725), speB (K3F53_02695), speB (K3F53_17850).
* Propanoyl-CoA <=> (S)-Methylmalonyl-CoA. ATP + Propanoyl-CoA + HCO3- <=> ADP + Orthophosphate + (S)-Methylmalonyl-CoA (R01859, EC 6.4.1.3). Catalysed by propionyl-CoA carboxylase beta subunit: K3F53_05935.
* Prephenate <=> 3-(4-Hydroxyphenyl)pyruvate. Prephenate + NAD+ <=> 3-(4-Hydroxyphenyl)pyruvate + CO2 + NADH + H+ (R01728, EC 1.3.1.12). Catalysed by prephenate dehydrogenase: K3F53_06615.
* Isocitrate <=> 2-Oxoglutarate. Isocitrate + NAD+ <=> 2-Oxoglutarate + CO2 + NADH + H+ (R00709, EC 1.1.1.41). Catalysed by isocitrate dehydrogenase (NAD+): K3F53_05050.
* Isocitrate <=> Oxalosuccinate. Isocitrate + NADP+ <=> Oxalosuccinate + NADPH + H+ (R01899, EC 1.1.1.42). Catalysed by isocitrate dehydrogenase: icd (K3F53_04150).
* Oxalosuccinate <=> 2-Oxoglutarate. Oxalosuccinate <=> 2-Oxoglutarate + CO2 (R00268, EC 1.1.1.42). Catalysed by isocitrate dehydrogenase: icd.
* (S)-Malate <=> Oxaloacetate. (S)-Malate + Quinone <=> Oxaloacetate + Hydroquinone (R00361, EC 1.1.5.4). Catalysed by malate dehydrogenase (quinone): K3F53_00105.
* (S)-Malate <=> Fumarate. (S)-Malate <=> Fumarate + H2O (R01082, EC 4.2.1.2). Catalysed by fumarate hydratase, class I: K3F53_12910; fumarate hydratase, class II: fumC (K3F53_18465).
* D-Glucose 1-phosphate <=> alpha-D-Glucose 6-phosphate (R00959, EC 5.4.2.2). Catalysed by phosphoglucomutase: K3F53_05615; phosphomannomutase / phosphoglucomutase: K3F53_08235.
* alpha-D-Glucose 6-phosphate <=> beta-D-Glucose 6-phosphate (R02739, EC 5.3.1.9). Catalysed by glucose-6-phosphate isomerase: K3F53_05610, K3F53_06380.
* beta-D-Glucose 6-phosphate <=> D-Glucono-1,5-lactone 6-phosphate. beta-D-Glucose 6-phosphate + NADP+ <=> D-Glucono-1,5-lactone 6-phosphate + NADPH + H+ (R02736, EC 1.1.1.363, 1.1.1.49). Catalysed by glucose-6-phosphate 1-dehydrogenase: zwf (K3F53_00315).
* 6-Phospho-D-gluconate <=> D-Ribulose 5-phosphate. 6-Phospho-D-gluconate + NADP+ <=> D-Ribulose 5-phosphate + CO2 + NADPH + H+ (R01528, EC 1.1.1.44). Catalysed by 6-phosphogluconate dehydrogenase: gnd (K3F53_09535).
* 6-Phospho-D-gluconate <=> D-Ribulose 5-phosphate. 6-Phospho-D-gluconate + NAD+ <=> D-Ribulose 5-phosphate + CO2 + NADH + H+ (R10221, EC 1.1.1.343). Catalysed by 6-phosphogluconate dehydrogenase: gnd.
* beta-D-Glucose 6-phosphate <=> D-Glucono-1,5-lactone 6-phosphate. beta-D-Glucose 6-phosphate + NAD+ <=> D-Glucono-1,5-lactone 6-phosphate + NADH + H+ (R10907, EC 1.1.1.363). Catalysed by glucose-6-phosphate 1-dehydrogenase: zwf.
* alpha-D-Glucose 6-phosphate <=> beta-D-Fructose 6-phosphate (R02740, EC 5.3.1.9). Catalysed by glucose-6-phosphate isomerase: K3F53_05610, K3F53_06380.
* alpha-D-Glucose 6-phosphate <=> D-Fructose 6-phosphate (R13199, EC 5.3.1.9). Catalysed by glucose-6-phosphate isomerase: K3F53_05610, K3F53_06380.
* D-Glucose 1-phosphate <=> D-Glucose 6-phosphate (R08639, EC 5.4.2.2). Catalysed by phosphoglucomutase: K3F53_05615; phosphomannomutase / phosphoglucomutase: K3F53_08235.
* D-Glucose 6-phosphate <=> D-Fructose 6-phosphate (R00771, EC 5.3.1.9). Catalysed by glucose-6-phosphate isomerase: K3F53_05610, K3F53_06380.
* 1D-myo-Inositol 3-phosphate <=> myo-Inositol. 1D-myo-Inositol 3-phosphate + H2O <=> myo-Inositol + Orthophosphate (R01187, EC 3.1.3.25). Catalysed by myo-inositol-1(or 4)-monophosphatase: K3F53_04670.
* L-Homoserine <=> O-Succinyl-L-homoserine. Succinyl-CoA + L-Homoserine <=> CoA + O-Succinyl-L-homoserine (R01777, EC 2.3.1.46). Catalysed by homoserine O-acetyltransferase/O-succinyltransferase: K3F53_06350, K3F53_15105.
* Succinate <=> Succinyl-CoA. ATP + Succinate + CoA <=> ADP + Orthophosphate + Succinyl-CoA (R00405, EC 6.2.1.5). Catalysed by succinyl-CoA synthetase alpha subunit: sucD (K3F53_11680); succinyl-CoA synthetase beta subunit: sucC (K3F53_11685).
* Succinate <=> Fumarate. Quinone + Succinate <=> Hydroquinone + Fumarate (R02164, EC 1.3.5.1). Catalysed by succinate dehydrogenase flavoprotein subunit: sdhA (K3F53_15095); succinate dehydrogenase iron-sulfur subunit: sdhB (K3F53_15090); succinate dehydrogenase cytochrome b subunit: K3F53_15100.
* Succinate <=> Succinyl-CoA. Succinyl-CoA + Acetate <=> Acetyl-CoA + Succinate (R10343, EC 2.8.3.18). Catalysed by succinyl-CoA:acetate CoA-transferase: K3F53_08030.
* L-Threonine <=> 2-Oxobutanoate. L-Threonine <=> 2-Oxobutanoate + Ammonia (R00996, EC 4.3.1.19). Catalysed by threonine dehydratase: ilvA.
* Penicillin <=> Penicilloic acid. Penicillin + H2O <=> Penicilloic acid (R06363, EC 3.5.2.6). Catalysed by beta-lactamase class A: K3F53_10385.
* Fe-coproporphyrin III <=> Coproporphyrin III. Fe-coproporphyrin III + 2 H+ <=> Coproporphyrin III + Fe2+ (R11329, EC 4.99.1.9). Catalysed by protoporphyrin/coproporphyrin ferrochelatase: hemH.
* Aminofructose 6-phosphate <=> Iminoerythrose 4-phosphate. Aminofructose 6-phosphate + D-Ribose 5-phosphate <=> Iminoerythrose 4-phosphate + Sedoheptulose 7-phosphate (R06590, EC 2.2.1.1). Catalysed by transketolase: tkt, K3F53_16845, K3F53_16850.
* AMP <=> ADP. ATP + AMP <=> 2 ADP (R00127, EC 2.7.4.3). Catalysed by adenylate kinase: K3F53_01250.
* IMP <=> 1-(5'-Phosphoribosyl)-5-formamido-4-imidazolecarboxamide. IMP + H2O <=> 1-(5'-Phosphoribosyl)-5-formamido-4-imidazolecarboxamide (R01127, EC 3.5.4.10). Catalysed by phosphoribosylaminoimidazolecarboxamide formyltransferase / IMP cyclohydrolase: purH (K3F53_02590).
* IMP <=> Xanthosine 5'-phosphate. IMP + NAD+ + H2O <=> Xanthosine 5'-phosphate + NADH + H+ (R01130, EC 1.1.1.205). Catalysed by IMP dehydrogenase: guaB (K3F53_00060).
* Xanthosine 5'-phosphate <=> Xanthine. Xanthosine 5'-phosphate + Diphosphate <=> Xanthine + 5-Phospho-alpha-D-ribose 1-diphosphate (R02142, EC 2.4.2.22, 2.4.2.8). Catalysed by hypoxanthine phosphoribosyltransferase: hpt (K3F53_00630); xanthine phosphoribosyltransferase: K3F53_15385.
* Xanthosine 5'-phosphate <=> Xanthosine. Xanthosine 5'-phosphate + H2O <=> Xanthosine + Orthophosphate (R02719, EC 3.1.3.5). Catalysed by 5'-nucleotidase: K3F53_15645; 5'/3'-nucleotidase: surE (K3F53_05835).
* Xanthosine <=> Xanthine. Xanthosine + Orthophosphate <=> Xanthine + alpha-D-Ribose 1-phosphate (R02297, EC 2.4.2.1). Catalysed by purine-nucleoside phosphorylase: K3F53_05990, K3F53_05995.
* L-Asparagine <=> L-Aspartate. L-Asparagine + H2O <=> L-Aspartate + Ammonia (R00485, EC 3.5.1.1). Catalysed by L-asparaginase: K3F53_07865.
* Sulfate <=> Adenylyl sulfate. ATP + Sulfate <=> Diphosphate + Adenylyl sulfate (R00529, EC 2.7.7.4). Catalysed by sulfate adenylyltransferase: sat (K3F53_03330).
* L-Asparagine <=> L-Aspartate. ATP + L-Aspartate + L-Glutamine + H2O <=> AMP + Diphosphate + L-Asparagine + L-Glutamate (R00578, EC 6.3.5.4). Catalysed by asparagine synthase (glutamine-hydrolysing): K3F53_01690, asnB (K3F53_17175), asnB (K3F53_17180), asnB (K3F53_17910).
* N-Acetylornithine <=> L-Ornithine. N-Acetylornithine + H2O <=> Acetate + L-Ornithine (R00669, EC 3.5.1.16). Catalysed by acetylornithine deacetylase: K3F53_02195.
* Ethanol <=> Acetaldehyde. Ethanol + NAD+ <=> Acetaldehyde + NADH + H+ (R00754, EC 1.1.1.1). Catalysed by alcohol dehydrogenase: K3F53_08260.
* 5-Phosphoribosylamine <=> 5-Phospho-alpha-D-ribose 1-diphosphate. 5-Phosphoribosylamine + Diphosphate + L-Glutamate <=> L-Glutamine + 5-Phospho-alpha-D-ribose 1-diphosphate + H2O (R01072, EC 2.4.2.14). Catalysed by amidophosphoribosyltransferase: purF (K3F53_02575).
* L-Leucine <=> 4-Methyl-2-oxopentanoate. L-Leucine + H2O + NAD+ <=> 4-Methyl-2-oxopentanoate + Ammonia + NADH + H+ (R01088, EC 1.4.1.9). Catalysed by leucine dehydrogenase: bcd.
* L-Leucine <=> 4-Methyl-2-oxopentanoate. L-Leucine + 2-Oxoglutarate <=> 4-Methyl-2-oxopentanoate + L-Glutamate (R01090, EC 2.6.1.42). Catalysed by branched-chain amino acid aminotransferase: K3F53_07375, ilvE.
* Butanoyl-CoA <=> Crotonoyl-CoA. Butanoyl-CoA + FAD <=> FADH2 + Crotonoyl-CoA (R01175, EC 1.3.8.1). Catalysed by butyryl-CoA dehydrogenase: K3F53_17715.
* Apo-[acyl-carrier protein] <=> Acyl-carrier protein. CoA + Apo-[acyl-carrier protein] <=> Adenosine 3',5'-bisphosphate + Acyl-carrier protein (R01625, EC 2.7.8.7). Catalysed by holo-[acyl-carrier protein] synthase: acpS (K3F53_02295).
* N-Acetylornithine <=> N-Acetyl-L-glutamate 5-semialdehyde. N-Acetylornithine + 2-Oxoglutarate <=> N-Acetyl-L-glutamate 5-semialdehyde + L-Glutamate (R02283, EC 2.6.1.11). Catalysed by acetylornithine/N-succinyldiaminopimelate aminotransferase: K3F53_16825.
* N6-Acetyl-LL-2,6-diaminoheptanedioate <=> LL-2,6-Diaminoheptanedioate. N6-Acetyl-LL-2,6-diaminoheptanedioate + H2O <=> Acetate + LL-2,6-Diaminoheptanedioate (R02733, EC 3.5.1.47). Catalysed by N-acetyldiaminopimelate deacetylase: K3F53_16325.
* (R,R)-Butane-2,3-diol <=> (R)-Acetoin. (R,R)-Butane-2,3-diol + NAD+ <=> (R)-Acetoin + NADH + H+ (R02946, EC 1.1.1.4). Catalysed by (R,R)-butanediol dehydrogenase / meso-butanediol dehydrogenase / diacetyl reductase: K3F53_15015.
* (S)-3-Hydroxybutanoyl-CoA <=> Crotonoyl-CoA. (S)-3-Hydroxybutanoyl-CoA <=> Crotonoyl-CoA + H2O (R03026, EC 4.2.1.150, 4.2.1.17). Catalysed by enoyl-CoA hydratase: K3F53_10730; short-chain-enoyl-CoA hydratase: K3F53_00295.
* (S)-2-Methylbutanoyl-CoA <=> 2-Methylbut-2-enoyl-CoA. (S)-2-Methylbutanoyl-CoA + Acceptor <=> 2-Methylbut-2-enoyl-CoA + Reduced acceptor (R03172, EC 1.3.8.1). Catalysed by butyryl-CoA dehydrogenase: K3F53_17715.
* Links (S)-2-Methylbutanoyl-CoA and CoA. (S)-2-Methylbutanoyl-CoA + Enzyme N6-(dihydrolipoyl)lysine <=> CoA + [Dihydrolipoyllysine-residue (2-methylpropanoyl)transferase] S-(2-methylbutanoyl)dihydrolipoyllysine (R03174, EC 2.3.1.168). Catalysed by 2-oxoisovalerate dehydrogenase E2 component (dihydrolipoyl transacylase): K3F53_05920, K3F53_12620.
* 5-Phosphoribosylamine <=> 5'-Phosphoribosylglycinamide. ATP + 5-Phosphoribosylamine + Glycine <=> ADP + Orthophosphate + 5'-Phosphoribosylglycinamide (R04144, EC 6.3.4.13). Catalysed by phosphoribosylamine---glycine ligase: purD (K3F53_02595).
* 5'-Phosphoribosylglycinamide <=> 5'-Phosphoribosyl-N-formylglycinamide. 10-Formyltetrahydrofolate + 5'-Phosphoribosylglycinamide <=> Tetrahydrofolate + 5'-Phosphoribosyl-N-formylglycinamide (R04325, EC 2.1.2.2). Catalysed by phosphoribosylglycinamide formyltransferase 1: purN (K3F53_02585).
* 5'-Phosphoribosyl-N-formylglycinamide <=> 2-(Formamido)-N1-(5'-phosphoribosyl)acetamidine. ATP + 5'-Phosphoribosyl-N-formylglycinamide + L-Glutamine + H2O <=> ADP + Orthophosphate + 2-(Formamido)-N1-(5'-phosphoribosyl)acetamidine + L-Glutamate (R04463, EC 6.3.5.3). Catalysed by phosphoribosylformylglycinamidine synthase subunit PurS: purS (K3F53_02560); phosphoribosylformylglycinamidine synthase subunit PurQ / glutaminase: purQ; phosphoribosylformylglycinamidine synthase subunit PurL: purL (K3F53_02570).
* 2-(Formamido)-N1-(5'-phosphoribosyl)acetamidine <=> Aminoimidazole ribotide. ATP + 2-(Formamido)-N1-(5'-phosphoribosyl)acetamidine <=> ADP + Orthophosphate + Aminoimidazole ribotide (R04208, EC 6.3.3.1). Catalysed by phosphoribosylformylglycinamidine cyclo-ligase: purM (K3F53_02580).
* Aminoimidazole ribotide <=> 5-Carboxyamino-1-(5-phospho-D-ribosyl)imidazole. ATP + Aminoimidazole ribotide + HCO3- <=> ADP + Orthophosphate + 5-Carboxyamino-1-(5-phospho-D-ribosyl)imidazole (R07404, EC 6.3.4.18). Catalysed by 5-(carboxyamino)imidazole ribonucleotide synthase: purK (K3F53_02545).
* 5-Carboxyamino-1-(5-phospho-D-ribosyl)imidazole <=> 1-(5-Phospho-D-ribosyl)-5-amino-4-imidazolecarboxylate (R07405, EC 5.4.99.18). Catalysed by 5-(carboxyamino)imidazole ribonucleotide mutase: purE (K3F53_02540).
* 1-(5-Phospho-D-ribosyl)-5-amino-4-imidazolecarboxylate <=> 1-(5'-Phosphoribosyl)-5-amino-4-(N-succinocarboxamide)-imidazole. ATP + 1-(5-Phospho-D-ribosyl)-5-amino-4-imidazolecarboxylate + L-Aspartate <=> ADP + Orthophosphate + 1-(5'-Phosphoribosyl)-5-amino-4-(N-succinocarboxamide)-imidazole (R04591, EC 6.3.2.6). Catalysed by phosphoribosylaminoimidazole-succinocarboxamide synthase: K3F53_02555.
* 1-(5'-Phosphoribosyl)-5-amino-4-(N-succinocarboxamide)-imidazole <=> 1-(5'-Phosphoribosyl)-5-amino-4-imidazolecarboxamide. 1-(5'-Phosphoribosyl)-5-amino-4-(N-succinocarboxamide)-imidazole <=> Fumarate + 1-(5'-Phosphoribosyl)-5-amino-4-imidazolecarboxamide (R04559, EC 4.3.2.2). Catalysed by adenylosuccinate lyase: purB (K3F53_02550).
* 1-(5'-Phosphoribosyl)-5-amino-4-imidazolecarboxamide <=> 1-(5'-Phosphoribosyl)-5-formamido-4-imidazolecarboxamide. 10-Formyltetrahydrofolate + 1-(5'-Phosphoribosyl)-5-amino-4-imidazolecarboxamide <=> Tetrahydrofolate + 1-(5'-Phosphoribosyl)-5-formamido-4-imidazolecarboxamide (R04560, EC 2.1.2.3). Catalysed by phosphoribosylaminoimidazolecarboxamide formyltransferase / IMP cyclohydrolase: purH.
* (2S,3S)-3-Hydroxy-2-methylbutanoyl-CoA <=> 2-Methylbut-2-enoyl-CoA. (2S,3S)-3-Hydroxy-2-methylbutanoyl-CoA <=> 2-Methylbut-2-enoyl-CoA + H2O (R04204, EC 4.2.1.17). Catalysed by enoyl-CoA hydratase: K3F53_10730.
* 2-Octaprenyl-6-methoxy-1,4-benzoquinone <=> 2-Octaprenyl-3-methyl-6-methoxy-1,4-benzoquinone. 2-Octaprenyl-6-methoxy-1,4-benzoquinone + S-Adenosyl-L-methionine <=> 2-Octaprenyl-3-methyl-6-methoxy-1,4-benzoquinone + S-Adenosyl-L-homocysteine (R04990). Catalysed by demethylmenaquinone methyltransferase / 2-methoxy-6-polyprenyl-1,4-benzoquinol methylase: K3F53_06530.
* meso-2,3-Butanediol <=> (S)-Acetoin. meso-2,3-Butanediol + NAD+ <=> (S)-Acetoin + NADH + H+ (R10504, EC 1.1.1.-). Catalysed by (R,R)-butanediol dehydrogenase / meso-butanediol dehydrogenase / diacetyl reductase: K3F53_15015.
* (S)-3-Methyl-2-oxopentanoic acid + Enzyme N6-(lipoyl)lysine <=> [Dihydrolipoyllysine-residue (2-methylpropanoyl)transferase] S-(2-methylbutanoyl)dihydrolipoyllysine + CO2 (R04225, EC 1.2.4.4). Catalysed by 2-oxoisovalerate dehydrogenase E1 component subunit alpha: K3F53_05910, pdhA (K3F53_12630); 2-oxoisovalerate dehydrogenase E1 component subunit beta: K3F53_05915, K3F53_12625.
* Enzyme N6-(dihydrolipoyl)lysine + NAD+ <=> Enzyme N6-(lipoyl)lysine + NADH + H+ (R07618, EC 1.8.1.4). Catalysed by dihydrolipoyl dehydrogenase: lpdA.

Other genes on the map
* ppdK (K3F53_06820): pyruvate, phosphate dikinase [K01006; EC 2.7.9.1]
* plsX (K3F53_11815): phosphate acyltransferase PlsX [K03621; EC 2.3.1.274]
* K3F53_13070: carbon-nitrogen hydrolase [K12251; EC 3.5.1.53]

Modules complete in this genome
* Lysine biosynthesis, DAP aminotransferase pathway, aspartate => lysine (M00527)
* Valine/isoleucine biosynthesis, pyruvate => valine / 2-oxobutanoate => isoleucine (M00019)
* Cysteine biosynthesis, serine => cysteine (M00021)
* Shikimate pathway, phosphoenolpyruvate + erythrose-4P => chorismate (M00022)
* C10-C20 isoprenoid biosynthesis, bacteria (M00364)
* Glyoxylate cycle (M00012)
* Threonine biosynthesis, aspartate => homoserine => threonine (M00018)
* C5 isoprenoid biosynthesis, non-mevalonate pathway (M00096)
* Leucine biosynthesis, 2-oxoisovalerate => 2-oxoisocaproate (M00432)
